One subsystem of 2702.150 (emmamglass/Gardnerella_Pangenome), a genome-scale metabolic model of Gardnerella vaginalis: 4 reactions and 4 genes.
The model file names no subsystems; reactions are grouped by the subsystem or pathway that their identifiers have in BiGG, VMH, KEGG or MetaCyc, so a group may be only a fragment of its pathway.
The model names genes by KEGG entries, such as mtv:RVBD_0781. These are probably homologs, not this organism's own genes.

reaction | equation | compartment | EC | gene rule | PMID
3,4-Dihydroxy-L-Phenylalanine:Oxygen 4,5-Oxidoreductase (Recyclizing) | O2 + L-Dopa -> 4-(L-Alanin-3-yl)-2-hydroxy-cis,cis-muconate 6-semialdehyde + H+ | cytosol | 1.13.11.-, 1.13.11.29 | mtv:RVBD_0781 | -
3-Fumarylpyruvate Fumarylhydrolase | 3-Fumarylpyruvate + H2O -> Pyruvate + H+ + Fumarate | cytosol | 3.7.1.-, 3.7.1.20, 3.7.1.5 | gur:Gura_3666 | -
3,4-Dihydroxyphenylglycolaldehyde Reductase | 3,4-Dihydroxymandelaldehyde + NADH + H+ <-> 3,4-Dihydroxyphenylethyleneglycol + NAD | cytosol | 1.1.1.1 | gva:HMPREF0424_0254 | -
3-(4-Hydroxyphenyl)pyruvate keto-enol-isomerase | p-hydroxyphenylpyruvate -> 4-Hydroxy-enol-phenylpyruvate | cytosol | 5.3.2.1 | sye:Syncc9902_1470 | -

Genes: mtv:RVBD_0781, gur:Gura_3666, gva:HMPREF0424_0254, sye:Syncc9902_1470

Subsystem: Tyrosine metabolism